AGORA2 Helicobacter pylori CPY6261: Exchange/demand reaction
Organism: Helicobacter pylori CPY6261
126 reactions and 103 genes.
Reactions are grouped by the subsystem they have in other AGORA2 strains.

1. Demand for ATP, Cytosolic
   ATP + H2O -> ADP + H+ + phosphate  (cytoplasm)
   MetaNetX MNXR892

2. DNA replication
   -> DNA replication  (cytoplasm)
   Genes: unknown gene and (WP_001153696.1 or DV55_RS09345) and unknown genes and DV55_RS08650 and unknown genes and DV55_RS09175 and unknown genes and (WP_001182026.1 or DV55_RS08655) and DV55_RS02605 and unknown gene and (DV55_RS03490 or WP_000601569.1) and DV55_RS07020 and unknown genes and DV55_RS03010 and unknown gene and DV55_RS06715 and (WP_000482462.1 or DV55_RS07940) and (WP_000681480.1 or DV55_RS03860 or DV55_RS04195)

3. Protein biosynthesis
   -> Protein biosynthesis  (cytoplasm)
   Genes: DV55_RS07705 and DV55_RS07680 and DV55_RS07415 and DV55_RS04030 and DV55_RS08575 and DV55_RS08170 and (WP_001870811.1 or DV55_RS06670) and DV55_RS02540 and DV55_RS03210 and DV55_RS06440 and DV55_RS08280 and unknown gene and DV55_RS08230 and DV55_RS08245 and DV55_RS07630 and DV55_RS06155 and DV55_RS08225 and DV55_RS04220 and DV55_RS07660 and DV55_RS08200 and DV55_RS05100 and DV55_RS04605 and DV55_RS02705 and DV55_RS08610 and DV55_RS04235 and DV55_RS07655 and DV55_RS07945 and DV55_RS08165 and DV55_RS09945 and DV55_RS08290 and unknown gene and DV55_RS08880 and unknown gene and DV55_RS09550 and DV55_RS08205 and DV55_RS07920 and DV55_RS0101850 and DV55_RS0102105 and DV55_RS08255 and DV55_RS08265 and unknown gene and DV55_RS08275 and DV55_RS04515 and DV55_RS08180 and DV55_RS08235 and DV55_RS05105 and DV55_RS08210 and DV55_RS08215 and (DV55_RS07390 or WP_001223506.1) and DV55_RS07935 and DV55_RS0102160 and DV55_RS08705 and DV55_RS06945 and DV55_RS05645 and DV55_RS02420 and DV55_RS08930 and DV55_RS08175 and DV55_RS08270 and DV55_RS04035 and DV55_RS08240 and DV55_RS05870 and DV55_RS08260 and DV55_RS08220 and DV55_RS07675 and DV55_RS10010 and DV55_RS03175 and DV55_RS06940 and DV55_RS08155 and DV55_RS07440 and DV55_RS09185 and DV55_RS08285 and DV55_RS08250 and DV55_RS06855 and DV55_RS07980 and DV55_RS04230 and DV55_RS05205 and DV55_RS07670

4. RNA transcription
   -> RNA transcription  (cytoplasm)
   Genes: (WP_000725825.1 or DV55_RS04055) and DV55_RS07665 and DV55_RS08160 and (DV55_RS09530 or WP_000792222.1) and DV55_RS06745 and unknown gene and DV55_RS07665 and unknown gene and (WP_001112454.1 or DV55_RS02545) and DV55_RS07420 and unknown genes and DV55_RS02880

Boundary reactions, cytoplasm, leaves the system: 4-Hydroxy-benzyl alcohol; 5-deoxyribose; 5-Methylthio-D-ribose; S-Adenosyl-4-methylthio-2-oxobutanoate; Sodium; Biotin; 5-Deoxyadenosine; L-homocysteine.

Boundary reactions, cytoplasm, both ways: 4,5-dihydroxy-2,3-pentanedione; Produced biomass; Sulfur.

Boundary reactions, extracellular, both ways: 7-Aminoclonazepam; chenodeoxycholate; Acetate; Acetoacetate; Adenine; Adenosylcobalamin; 2-Oxoglutarate; L-alanine; L-alanyl-L-aspartate; L-alanyl-L-glutamine; L-alanyl-L-glutamate; L-alanylglycine; L-alanyl-L-histidine; L-alanyl-L-leucine; L-alanyl-L-threonine; 7-Amino Nitrozepam; L-arginine; L-asparagine; L-aspartate; Biotin; Butyrate; benzoate; Benzamide; calcium(2+); Cadmium; L-cysteinylglycine; Chloramphenicol; Cholate; Chloride; Carbon dioxide; Co2+; Cu2+; L-cysteine; Clonazepam; deoxycholic acid; glycochenodeoxycholate; Fe2+; Fe3+; Folate; Fumarate; D-Galactose; glycocholate; D-glucose; D-gluconate; L-glutamine; L-glutamate; Glycine; Glycyl-L-asparagine; Glycyl-L-aspartate; glycine betaine; Glycerol; Gly-Cys; Glycyl-L-glutamine; Glycyl-L-glutamate; Glycylleucine; Glycyl-L-methionine; Glycylphenylalanine; Glycylproline; Glycyl-L-tyrosine; proton; Water; Hydrogen sulfide; Hg2+; L-histidine; Hypoxanthine; L-isoleucine; potassium; L-lactate; L-leucine; L-malate; D-Methionine; L-methionine; L-methionyl-L-alanine; L-methionine-R-sulfoxide; L-Methionine Sulfoxide; magnesium; Mn2+; Menaquinone 8; Sodium; Nicotinamide; Nitrosochloramphenicol; Ammonium; nickel; Nitrite; Nitrazepam, Benzalin, Neozepam; O2; Lead; L-phenylalanine; Protoheme; hydrogenphosphate; Pimelate; (R)-Pantothenate; Diphosphate; L-proline; Putrescine; Pyridoxine; Pyruvate; Riboflavin; L-serine; sulfate; Spermidine; Succinate; Taurine; taurocholate; taurochenodeoxycholate; Taurodeoxycholic acid; Thiamin; Thymidine; Urea; L-valine; Zinc.